# Pyruvate metabolism - Aeromonas hydrophila AH10
KEGG pathway ahi00620
Organism: Aeromonas hydrophila AH10 (Prokaryotes > Bacteria > other Gammaproteobacteria > Aeromonas)
The steps and any description are KEGG's general ones. This genome's genes are matched to them by orthology.
Class: Metabolism > Carbohydrate metabolism

Pyruvate oxidation, pyruvate => acetyl-CoA (module M00307, complete in this genome)
(1) Pyruvate + Thiamin diphosphate => 2-(alpha-Hydroxyethyl)thiamine diphosphate. Pyruvate + Thiamin diphosphate <=> 2-(alpha-Hydroxyethyl)thiamine diphosphate + CO2 (R00014, EC 1.2.4.1). Catalysed by pyruvate dehydrogenase E1 component: aceE (VU14_02385).
(2) 2-(alpha-Hydroxyethyl)thiamine diphosphate + Enzyme N6-(lipoyl)lysine <=> [Dihydrolipoyllysine-residue acetyltransferase] S-acetyldihydrolipoyllysine + Thiamin diphosphate (R03270, EC 1.2.4.1). Catalysed by pyruvate dehydrogenase E1 component: aceE.
(3) [Dihydrolipoyllysine-residue acetyltransferase] S-acetyldihydrolipoyllysine <=> Acetyl-CoA + Enzyme N6-(dihydrolipoyl)lysine. Acetyl-CoA + Enzyme N6-(dihydrolipoyl)lysine <=> CoA + [Dihydrolipoyllysine-residue acetyltransferase] S-acetyldihydrolipoyllysine (R02569, EC 2.3.1.12). Catalysed by pyruvate dehydrogenase E2 component (dihydrolipoyllysine-residue acetyltransferase): aceF (VU14_02390).
- Alternative to steps 1-3: Pyruvate => Acetyl-CoA. Pyruvate + CoA + NAD+ <=> Acetyl-CoA + CO2 + NADH + H+ (R00209, EC 1.2.1.104). Catalysed by pyruvate dehydrogenase E1 component: aceE; dihydrolipoyl dehydrogenase: VU14_02395; pyruvate dehydrogenase E2 component (dihydrolipoyllysine-residue acetyltransferase): aceF. Alternatively: 2 Reduced ferredoxin + Acetyl-CoA + CO2 + 2 H+ <=> 2 Oxidized ferredoxin + Pyruvate + CoA (R01196, EC 1.2.7.1). Catalysed by pyruvate-ferredoxin/flavodoxin oxidoreductase: VU14_05785, VU14_15075. Alternatively: Pyruvate + CoA + Oxidized flavodoxin <=> Acetyl-CoA + CO2 + Reduced flavodoxin (R10866, EC 1.2.8.1). Catalysed by pyruvate-ferredoxin/flavodoxin oxidoreductase: VU14_05785, VU14_15075.
(4) Enzyme N6-(dihydrolipoyl)lysine <=> Enzyme N6-(lipoyl)lysine. Enzyme N6-(dihydrolipoyl)lysine + NAD+ <=> Enzyme N6-(lipoyl)lysine + NADH + H+ (R07618, EC 1.8.1.4). Catalysed by dihydrolipoyl dehydrogenase: VU14_02395.

Phosphate acetyltransferase-acetate kinase pathway, acetyl-CoA => acetate (module M00579, complete in this genome)
(1) Acetyl-CoA <=> Acetyl phosphate. Acetyl-CoA + Orthophosphate <=> CoA + Acetyl phosphate (R00230, EC 2.3.1.8). Catalysed by phosphate acetyltransferase: VU14_18065; putative phosphotransacetylase: VU14_16060.
(2) Acetyl phosphate <=> Acetate. ATP + Acetate <=> ADP + Acetyl phosphate (R00315, EC 2.7.2.1). Catalysed by acetate kinase: VU14_03765, VU14_18060.

CAM (Crassulacean acid metabolism), dark (module M00168, complete in this genome)
(1) Phosphoenolpyruvate + CO2 => Oxaloacetate. Orthophosphate + Oxaloacetate <=> H2O + Phosphoenolpyruvate + CO2 (R00345, EC 4.1.1.31). Catalysed by phosphoenolpyruvate carboxylase: VU14_19535.
(2) Oxaloacetate <=> (S)-Malate. (S)-Malate + NAD+ <=> Oxaloacetate + NADH + H+ (R00342, EC 1.1.1.37). Catalysed by malate dehydrogenase: VU14_19180.

Further reactions
- (S)-Malate <=> Pyruvate + CO2. (S)-Malate + NADP+ <=> Pyruvate + CO2 + NADPH + H+ (R00216, EC 1.1.1.40). Catalysed by malate dehydrogenase (oxaloacetate-decarboxylating)(NADP+): VU14_00885.
- Pyruvate <=> Phosphoenolpyruvate. ATP + Pyruvate + H2O <=> AMP + Phosphoenolpyruvate + Orthophosphate (R00199, EC 2.7.9.2). Catalysed by pyruvate, water dikinase: VU14_08280.
- Phosphoenolpyruvate => Pyruvate. ATP + Pyruvate <=> ADP + Phosphoenolpyruvate (R00200, EC 2.7.1.40). Catalysed by pyruvate kinase: VU14_00355, VU14_06395, VU14_15770.
- Acetyl phosphate => Acetate. Acetyl phosphate + H2O <=> Acetate + Orthophosphate (R00317, EC 3.6.1.7). Catalysed by acylphosphatase: VU14_11145.
- Acetyl-CoA + Formate <=> Pyruvate. Acetyl-CoA + Formate <=> CoA + Pyruvate (R00212, EC 2.3.1.54). Catalysed by formate C-acetyltransferase: VU14_12525.
- Acetate <=> Acetyl adenylate. ATP + Acetate <=> Diphosphate + Acetyl adenylate (R00316, EC 6.2.1.1). Catalysed by acetyl-CoA synthetase: VU14_04945.
- Acetyl adenylate <=> Acetyl-CoA. Acetyl adenylate + CoA <=> AMP + Acetyl-CoA (R00236, EC 6.2.1.1). Catalysed by acetyl-CoA synthetase: VU14_04945.
- Acetyl-CoA => Acetoacetyl-CoA. 2 Acetyl-CoA <=> CoA + Acetoacetyl-CoA (R00238, EC 2.3.1.9). Catalysed by acetyl-CoA C-acetyltransferase: VU14_10105.
- Acetyl-CoA => (S)-Malate. (S)-Malate + CoA <=> Acetyl-CoA + H2O + Glyoxylate (R00472, EC 2.3.3.9). Catalysed by malate synthase: VU14_07645.
- (S)-Malate <=> Pyruvate. (S)-Malate + NAD+ <=> Pyruvate + CO2 + NADH + H+ (R00214, EC 1.1.1.38). Catalysed by malate dehydrogenase (oxaloacetate-decarboxylating): VU14_06360, VU14_16305, VU14_16475.
- Acetyl-CoA => Malonyl-CoA. ATP + Acetyl-CoA + HCO3- <=> ADP + Orthophosphate + Malonyl-CoA (R00742, EC 6.4.1.2). Catalysed by acetyl-CoA carboxylase, biotin carboxylase subunit: VU14_04930; acetyl-CoA carboxylase carboxyl transferase subunit alpha: VU14_16730; acetyl-CoA carboxylase carboxyl transferase subunit beta: VU14_08355; acetyl-CoA carboxylase biotin carboxyl carrier protein: VU14_04935.
- Acetyl-CoA => alpha-Isopropylmalate. alpha-Isopropylmalate + CoA <=> Acetyl-CoA + 3-Methyl-2-oxobutanoic acid + H2O (R01213, EC 2.3.3.13). Catalysed by 2-isopropylmalate synthase: VU14_08120, VU14_18095.
- (R)-Lactate => Pyruvate. (R)-Lactate + Acceptor <=> Pyruvate + Reduced acceptor (R00297, EC 1.1.99.6). Catalysed by D-lactate dehydrogenase: VU14_08955.
- (R)-Lactate <=> Pyruvate. (R)-Lactate + NAD+ <=> Pyruvate + NADH + H+ (R00704, EC 1.1.1.28). Catalysed by D-lactate dehydrogenase: VU14_00940.
- Oxaloacetate <=> Phosphoenolpyruvate. ATP + Oxaloacetate <=> ADP + Phosphoenolpyruvate + CO2 (R00341, EC 4.1.1.49). Catalysed by phosphoenolpyruvate carboxykinase (ATP): VU14_19670.
- Phosphoenolpyruvate => Pyruvate. Nucleoside triphosphate + Pyruvate <=> NDP + Phosphoenolpyruvate (R02320, EC 2.7.1.40). Catalysed by pyruvate kinase: VU14_00355, VU14_06395, VU14_15770.
- (S)-Malate <=> Fumarate. (S)-Malate <=> Fumarate + H2O (R01082, EC 4.2.1.2). Catalysed by fumarate hydratase, class I: VU14_12215; fumarate hydratase, class II: VU14_05200.
- Fumarate => Succinate. Quinone + Succinate <=> Hydroquinone + Fumarate (R02164, EC 1.3.5.1). Catalysed by succinate dehydrogenase flavoprotein subunit: VU14_05615; succinate dehydrogenase iron-sulfur subunit: VU14_05610; succinate dehydrogenase subunit C: VU14_05605; succinate dehydrogenase subunit D: VU14_05600.
- Acetaldehyde <=> Acetyl-CoA. Acetaldehyde + CoA + NAD+ <=> Acetyl-CoA + NADH + H+ (R00228, EC 1.2.1.10). Catalysed by acetaldehyde dehydrogenase (acetylating): VU14_16030; acetaldehyde dehydrogenase / alcohol dehydrogenase: VU14_08670.
- Acetaldehyde <=> Acetate. Acetaldehyde + NADP+ + H2O <=> Acetate + NADPH + H+ (R00711, EC 1.2.1.-). Catalysed by aldehyde dehydrogenase: VU14_16450.
- Ethanol <=> Acetaldehyde. Ethanol + NAD+ <=> Acetaldehyde + NADH + H+ (R00754, EC 1.1.1.1). Catalysed by S-(hydroxymethyl)glutathione dehydrogenase / alcohol dehydrogenase: VU14_21410; acetaldehyde dehydrogenase / alcohol dehydrogenase: VU14_08670; alcohol dehydrogenase: VU14_15280.
- (R)-S-Lactoylglutathione => (R)-Lactate. (R)-S-Lactoylglutathione + H2O <=> Glutathione + (R)-Lactate (R01736, EC 3.1.2.6). Catalysed by hydroxyacylglutathione hydrolase: VU14_11110, VU14_14725.
- Methylglyoxal => (R)-Lactate. (R)-Lactate <=> Methylglyoxal + H2O (R09796, EC 4.2.1.130). Catalysed by D-lactate dehydratase / protein deglycase: VU14_06065.
- (R)-S-Lactoylglutathione <=> Methylglyoxal. (R)-S-Lactoylglutathione <=> Glutathione + Methylglyoxal (R02530, EC 4.4.1.5). Catalysed by lactoylglutathione lyase: VU14_01790, VU14_08550, VU14_08920.

Compounds on the reference map, across all species
Pyruvate; Acetyl-CoA; Acetate; Oxaloacetate; Succinate; Formate; Thiamin diphosphate; Phosphoenolpyruvate; Malonyl-CoA; Acetaldehyde; Fumarate; (S)-Malate; (S)-Lactate; Acetyl phosphate; (R)-Lactate; Acetoacetyl-CoA; (S)-Lactaldehyde; Ethanol; Methylglyoxal; (R)-Lactaldehyde; (R)-2-Hydroxybutane-1,2,4-tricarboxylate; (R)-2-Ethylmalate; alpha-Isopropylmalate; Acetylenedicarboxylate; (R)-S-Lactoylglutathione; 2-Hydroxyethylenedicarboxylate; 2-(alpha-Hydroxyethyl)thiamine diphosphate; Acetyl adenylate; 2-Propylmalate; Enzyme N6-(lipoyl)lysine; Enzyme N6-(dihydrolipoyl)lysine; [Dihydrolipoyllysine-residue acetyltransferase] S-acetyldihydrolipoyllysine

Modules complete in this genome
- Phosphate acetyltransferase-acetate kinase pathway, acetyl-CoA => acetate (M00579)
- CAM (Crassulacean acid metabolism), dark (M00168)
- Pyruvate oxidation, pyruvate => acetyl-CoA (M00307)

Related pathways
- Glycolysis / Gluconeogenesis; Citrate cycle (TCA cycle); Fatty acid biosynthesis; Alanine, aspartate and glutamate metabolism; Glycine, serine and threonine metabolism; Valine, leucine and isoleucine biosynthesis; Lysine biosynthesis; Glyoxylate and dicarboxylate metabolism; Propanoate metabolism; Butanoate metabolism; Nicotinate and nicotinamide metabolism
